# Nitrogen cycle - Termitidicoccus mucosus
KEGG pathway tmv01310
Organism: Termitidicoccus mucosus (Prokaryotes > Bacteria > Verrucomicrobiota > Termitidicoccus)
Projected from a reference pathway through KEGG orthologs, so not all of it need apply to this organism.
Class: Pathway map

This map is essentially the same as map00910 Nitrogen metabolism, but an emphasis here is how chemical compounds are transformed as a biogeochemical cycle and how different microorganisms are involved in specific transformation processes represented by KEGG module M numbers. They include: nitrogen fixation of converting atmospheric nitrogen to ammonia by diazotrophs, such as Rhizobium and Klebsiella, nitrification or oxidation of ammonia to nitrite and nitrate by denitrifying bacteria, such as Nitrosospira, denitrification or reduction of nitrate ultimately to molecular nitrogen by denitrifying bacteria, such as Pseudomonas, dissimilatory nitrate reduction from nitrate to ammonia by many bacteria including Enterobacteria, and annamox or anaerobic ammonium oxidation for conversion of nitrite and ammonium ion directly to molecular nitrogen by certain Planctomycetota. In the nitrogen cycle, eukaryotes are involved only in the energy-consuming assimilatory nitrate reduction. More details of organism groups responsible for each transformation step can be viewed from Taxonomy mapping.

## Reactions
- Nitrogen => Ammonia. 16 ATP + Nitrogen + 8 Reduced ferredoxin + 8 H+ + 16 H2O <=> 16 Orthophosphate + 16 ADP + 8 Oxidized ferredoxin + 2 Ammonia + Hydrogen (R05185, EC 1.18.6.1). Catalysed by nitrogenase delta subunit: anfG (OH491_22945); nitrogenase molybdenum-iron protein alpha chain: nifD (OH491_22870), anfD (OH491_22950); nitrogenase iron protein NifH: nifH (OH491_22875), nifH (OH491_22955); nitrogenase molybdenum-iron protein beta chain: nifK (OH491_22865), anfK (OH491_22940).
- Nitrous oxide => Nitrogen. Nitrogen + 2 Ferricytochrome c + H2O <=> Nitrous oxide + 2 Ferrocytochrome c + 2 H+ (R02804, EC 1.7.2.4). Catalysed by nitrous-oxide reductase: nosZ (OH491_18910).
- Nitrite => Ammonia. Ammonia + 2 H2O + 6 Ferricytochrome c <=> Nitrite + 6 Ferrocytochrome c + 6 H+ (R05712, EC 1.7.2.2). Catalysed by nitrite reductase (cytochrome c-552): nrfA (OH491_25920); cytochrome c nitrite reductase small subunit: nrfH (OH491_25915).

## Modules complete in this genome
- Nitrogen fixation, nitrogen => ammonia (M00175)
